One subsystem of Lactobacillus coryniformis subsp. coryniformis strain CRL 1001 (Tjmoutinho/Lactobacillus), a genome-scale metabolic model of Loigolactobacillus coryniformis: 12 reactions and 11 genes.
The model file names no subsystems; reactions are grouped by the subsystem or pathway that their identifiers have in BiGG, VMH, KEGG or MetaCyc, so a group may be only a fragment of its pathway.

1. 2,3-Dihydroxy-3-methylbutanoate hydro-lyase, EC 4.2.1.9
   2,3-Dihydroxy-isovalerate => H2O + 3-Methyl-2-oxobutanoate  (cytosol)
   Genes: 115541_._4_._peg_._1141 or 115541_._4_._peg_._2692

2. 5,10-Methylenetetrahydrofolate:3-methyl-2-oxobutanoate hydroxymethyltransferase, EC 2.1.2.11
   H2O + 3-Methyl-2-oxobutanoate + 5-10-Methylenetetrahydrofolate <=> Tetrahydrofolate + 2-Dehydropantoate  (cytosol)
   Genes: 115541_._4_._peg_._3053

3. (R)-Pantoate:NADP+ 2-oxidoreductase, EC 1.1.1.169
   NADP + Pantoate <=> NADPH + H+ + 2-Dehydropantoate  (cytosol)
   Genes: 115541_._4_._peg_._526 or 115541_._4_._peg_._526

4. CoA:apo-[acyl-carrier-protein] pantetheinephosphotransferase, EC 2.7.8.-, 2.7.8.7
   CoA + apo-ACP <=> Adenosine 3-5-bisphosphate + ACP  (cytosol)
   Genes: 115541_._4_._peg_._1379 or 115541_._4_._peg_._1380

5. ATP:pantothenate 4'-phosphotransferase, EC 2.7.1.33
   ATP + PAN <=> ADP + H+ + 4-phosphopantothenate  (cytosol)
   Genes: 115541_._4_._peg_._1031 or 115541_._4_._peg_._1031

6. (R)-4'-Phosphopantothenate:L-cysteine ligase, EC 6.3.2.5
   CTP + L-Cysteine + 4-phosphopantothenate => PPi + CMP + 2 H+ + (R)-4'-Phosphopantothenoyl-L-cysteine  (cytosol)
   Genes: 115541_._4_._peg_._1080

7. ATP:pantothenate 4'-phosphotransferase, EC 2.7.1.33
   ATP + N-Pantothenoylcysteine <=> ADP + H+ + (R)-4'-Phosphopantothenoyl-L-cysteine  (cytosol)
   Genes: 115541_._4_._peg_._1031

8. N-[(R)-4'-Phosphopantothenoyl]-L-cysteine carboxy-lyase, EC 4.1.1.36
   H+ + (R)-4'-Phosphopantothenoyl-L-cysteine => CO2 + Phosphopantetheine  (cytosol)
   Genes: 115541_._4_._peg_._1080 and 115541_._4_._peg_._1080

9. ATP:pantetheine-4'-phosphate adenylyltransferase, EC 2.7.7.3
   ATP + Phosphopantetheine <=> PPi + Dephospho-CoA  (cytosol)
   Genes: 115541_._4_._peg_._2280

10. ATP:dephospho-CoA 3'-phosphotransferase, EC 2.7.1.24
   ATP + Dephospho-CoA => ADP + CoA + H+  (cytosol)
   Genes: 115541_._4_._peg_._1272 or 115541_._4_._peg_._1273

11. ATP:pantothenate 4'-phosphotransferase, EC 2.7.1.33, 2.7.1.34
   ATP + Pantetheine <=> ADP + H+ + Phosphopantetheine  (cytosol)
   Genes: 115541_._4_._peg_._1031

12. (R)-4'-Phosphopantothenate:L-cysteine ligase, EC 6.3.2.5, 6.3.2.51
   ATP + L-Cysteine + 4-phosphopantothenate => PPi + AMP + 2 H+ + (R)-4'-Phosphopantothenoyl-L-cysteine  (cytosol)
   Genes: 115541_._4_._peg_._1080

Genes: 115541_._4_._peg_._1080, 115541_._4_._peg_._1141, 115541_._4_._peg_._2692, 115541_._4_._peg_._1272, 115541_._4_._peg_._1273, 115541_._4_._peg_._2280, 115541_._4_._peg_._1379, 115541_._4_._peg_._1380, 115541_._4_._peg_._1031, 115541_._4_._peg_._526, 115541_._4_._peg_._3053

Subsystem: Pantothenate and CoA biosynthesis